A KEGG organism pathway
Organism: Xanthomonas campestris pv. campestris B100 (Prokaryotes > Bacteria > other Gammaproteobacteria > Xanthomonas) (part 7 of 9)
The steps and any description are KEGG's general ones. This genome's genes are matched to them by orthology.

[Further reactions]
  Phenylpyruvate <=> 2-Hydroxyphenylacetate. Phenylpyruvate + Oxygen <=> 2-Hydroxyphenylacetate + CO2 (R01372, EC 1.13.11.27). Catalysed by 4-hydroxyphenylpyruvate dioxygenase: hpd.
  2-Phenylacetamide <=> Phenylacetic acid. 2-Phenylacetamide + H2O <=> Phenylacetic acid + Ammonia (R02540, EC 3.5.1.4). Catalysed by amidase: xcc-b100_3430.
  3-Fumarylpyruvate <=> Fumarate + Pyruvate. 3-Fumarylpyruvate + H2O <=> Fumarate + Pyruvate (R01085, EC 3.7.1.20). Catalysed by fumarylpyruvate hydrolase: xcc-b100_1023.
  L-Phenylalanine <=> 2-Phenylacetamide. L-Phenylalanine + Oxygen <=> 2-Phenylacetamide + CO2 (R00698, EC 1.11.1.21). Catalysed by catalase-peroxidase: cat1 (xcc-b100_3134).
  L-Phenylalanine <=> L-Tyrosine. Tetrahydrobiopterin + L-Phenylalanine + Oxygen <=> Dihydrobiopterin + L-Tyrosine + H2O (R01795, EC 1.14.16.1). Catalysed by phenylalanine-4-hydroxylase: phhA (xcc-b100_0173).
  Mandelonitrile <=> Prunasin. Prunasin + H2O <=> Mandelonitrile + D-Glucose (R02558, EC 3.2.1.21). Catalysed by beta-glucosidase: bgl2 (xcc-b100_1260), bgl3 (xcc-b100_2489), bgl5 (xcc-b100_2894), bgl6 (xcc-b100_3255), bgl2 (xcc-b100_3999), bgl7 (xcc-b100_4311).
  Prunasin <=> Amygdalin. Prunasin + D-Glucose <=> Amygdalin + H2O (R02985, EC 3.2.1.21). Catalysed by beta-glucosidase: bgl2, bgl3, bgl5, bgl6, bgl7.
  Quercetin <=> Isoquercitrin. Isoquercitrin + H2O <=> Quercetin + beta-D-Glucose (R13065, EC 3.2.1.21). Catalysed by beta-glucosidase: bgl2, bgl3, bgl5, bgl6, bgl7.
  Feruloyl-CoA <=> 4-Hydroxy-3-methoxyphenyl-beta-hydroxypropanoyl-CoA. Feruloyl-CoA + H2O <=> 4-Hydroxy-3-methoxyphenyl-beta-hydroxypropanoyl-CoA (R05772, EC 4.1.2.61). Catalysed by feruloyl-CoA hydratase/lyase: ech4 (xcc-b100_3542).
  4-Hydroxy-3-methoxyphenyl-beta-hydroxypropanoyl-CoA <=> 4-Hydroxy-3-methoxy-benzaldehyde. 4-Hydroxy-3-methoxyphenyl-beta-hydroxypropanoyl-CoA <=> 4-Hydroxy-3-methoxy-benzaldehyde + Acetyl-CoA (R05773, EC 4.1.2.61). Catalysed by feruloyl-CoA hydratase/lyase: ech4.
  4-Coumaryl alcohol <=> p-Hydroxyphenyl lignin (R04007, EC 1.11.1.21). Catalysed by catalase-peroxidase: cat1.
  Coniferyl alcohol <=> Guaiacyl lignin (R02596, EC 1.11.1.21). Catalysed by catalase-peroxidase: cat1.
  Sinapyl alcohol <=> Syringyl lignin (R03919, EC 1.11.1.21). Catalysed by catalase-peroxidase: cat1.
  Itaconate <=> Itaconyl-CoA. ATP + Itaconate + CoA <=> ADP + Orthophosphate + Itaconyl-CoA (R02404, EC 6.2.1.5). Catalysed by succinyl-CoA synthetase alpha subunit: sucD; succinyl-CoA synthetase beta subunit: sucC.
  D-Fructose 6-phosphate <=> D-Fructose 1,6-bisphosphate. Diphosphate + D-Fructose 6-phosphate <=> Orthophosphate + D-Fructose 1,6-bisphosphate (R00764, EC 2.7.1.90). Catalysed by ATP-dependent phosphofructokinase / diphosphate-dependent phosphofructokinase: pfkA.
  GTP <=> GMP. GTP + H2O <=> GMP + Diphosphate (R00426, EC 3.6.1.9). Catalysed by nucleoside triphosphate diphosphatase: xcc-b100_1272.
  GTP <=> Guanosine 3'-diphosphate 5'-triphosphate. ATP + GTP <=> AMP + Guanosine 3'-diphosphate 5'-triphosphate (R00429, EC 2.7.6.5). Catalysed by GTP pyrophosphokinase: relA2 (xcc-b100_1217); GTP diphosphokinase / guanosine-3',5'-bis(diphosphate) 3'-diphosphatase: relA1 (xcc-b100_0937).
  Guanosine 3'-diphosphate 5'-triphosphate <=> Guanosine 3',5'-bis(diphosphate). Guanosine 3'-diphosphate 5'-triphosphate + H2O <=> Guanosine 3',5'-bis(diphosphate) + Orthophosphate (R03409, EC 3.6.1.11, 3.6.1.40). Catalysed by exopolyphosphatase / guanosine-5'-triphosphate,3'-diphosphate pyrophosphatase: xcc-b100_3391.
  Guanosine 3',5'-bis(diphosphate) <=> GDP. Guanosine 3',5'-bis(diphosphate) + H2O <=> GDP + Diphosphate (R00336, EC 3.1.7.2). Catalysed by GTP diphosphokinase / guanosine-3',5'-bis(diphosphate) 3'-diphosphatase: relA1.
  GDP <=> GTP. GTP + Pyruvate <=> GDP + Phosphoenolpyruvate (R00430, EC 2.7.1.40). Catalysed by pyruvate kinase: pykA.
  GTP <=> 3',5'-Cyclic GMP. GTP <=> 3',5'-Cyclic GMP + Diphosphate (R00434, EC 4.6.1.1). Catalysed by adenylate cyclase: xcc-b100_3024.
  Guanine <=> GMP. GMP + Diphosphate <=> Guanine + 5-Phospho-alpha-D-ribose 1-diphosphate (R01229, EC 2.4.2.8). Catalysed by hypoxanthine phosphoribosyltransferase: xcc-b100_3019.
  Xanthine <=> Xanthosine 5'-phosphate. Xanthosine 5'-phosphate + Diphosphate <=> Xanthine + 5-Phospho-alpha-D-ribose 1-diphosphate (R02142, EC 2.4.2.8). Catalysed by hypoxanthine phosphoribosyltransferase: xcc-b100_3019.
  Xanthosine 5'-phosphate <=> Xanthosine. Xanthosine 5'-phosphate + H2O <=> Xanthosine + Orthophosphate (R02719, EC 3.1.3.5). Catalysed by 5'-nucleotidase: xcc-b100_2713; 5'/3'-nucleotidase: xcc-b100_2553.
  dGTP <=> dGMP. dGTP + H2O <=> dGMP + Diphosphate (R01855, EC 3.6.1.-). Catalysed by XTP/dITP diphosphohydrolase: xcc-b100_0931.
  Deoxyguanosine <=> dGMP. dGMP + H2O <=> Deoxyguanosine + Orthophosphate (R01968, EC 3.1.3.5). Catalysed by 5'-nucleotidase: xcc-b100_2713; 5'/3'-nucleotidase: xcc-b100_2553.
  Dihydrofolate <=> Folate. Dihydrofolate + NAD+ <=> Folate + NADH + H+ (R02235, EC 1.5.1.3). Catalysed by dihydrofolate reductase: xcc-b100_3563.
  Folate <=> Tetrahydrofolate. Tetrahydrofolate + 2 NAD+ <=> Folate + 2 NADH + 2 H+ (R00937, EC 1.5.1.3). Catalysed by dihydrofolate reductase: xcc-b100_3563.
  Tetrahydrofolate <=> 10-Formyltetrahydrofolate. 10-Formyltetrahydrofolate + H2O <=> Formate + Tetrahydrofolate (R00944, EC 3.5.1.10). Catalysed by formyltetrahydrofolate deformylase: purU (xcc-b100_0335).
  Folinic acid <=> 5,10-Methenyltetrahydrofolate. ATP + Folinic acid + H+ <=> ADP + Orthophosphate + 5,10-Methenyltetrahydrofolate (R02301, EC 6.3.3.2). Catalysed by 5-formyltetrahydrofolate cyclo-ligase: fthC (xcc-b100_0921).
  Tetrahydrofolate <=> 10-Formyltetrahydrofolate. L-Methionyl-tRNA + 10-Formyltetrahydrofolate <=> Tetrahydrofolate + N-Formylmethionyl-tRNA (R03940, EC 2.1.2.9). Catalysed by methionyl-tRNA formyltransferase: xcc-b100_3929.
  Tetrahydrofolate <=> 5,10-Methenyltetrahydrofolate. 5'-Phosphoribosylglycinamide + 5,10-Methenyltetrahydrofolate + H2O <=> 5'-Phosphoribosyl-N-formylglycinamide + Tetrahydrofolate (R04326, EC 2.1.2.2). Catalysed by phosphoribosylglycinamide formyltransferase 1: xcc-b100_1369.
  Folate <=> Tetrahydrofolate. Tetrahydrofolate + 2 NADP+ <=> Folate + 2 NADPH + 2 H+ (R00940, EC 1.5.1.3). Catalysed by dihydrofolate reductase: xcc-b100_3563.
  Dihydrofolate <=> Folate. Dihydrofolate + NADP+ <=> Folate + NADPH + H+ (R02236, EC 1.5.1.3). Catalysed by dihydrofolate reductase: xcc-b100_3563.
  L-Methionine <=> Methanethiol. O-Acetyl-L-homoserine + Methanethiol <=> L-Methionine + Acetate (R00651, EC 2.5.1.49). Catalysed by O-acetylhomoserine (thiol)-lyase: metY (xcc-b100_1126).
  Thiosulfate <=> Sulfite. Thiosulfate + Cyanide ion <=> Sulfite + Thiocyanate (R01931, EC 2.8.1.1). Catalysed by thiosulfate/3-mercaptopyruvate sulfurtransferase: xcc-b100_2723.
  P1,P4-Bis(5'-adenosyl)tetraphosphate <=> ADP. P1,P4-Bis(5'-adenosyl)tetraphosphate + H2O <=> 2 ADP (R00125, EC 3.6.1.41). Catalysed by bis(5'-nucleosyl)-tetraphosphatase (symmetrical): xcc-b100_3562.
  AMP <=> Adenine. AMP + H2O <=> Adenine + D-Ribose 5-phosphate (R00182, EC 3.2.2.4). Catalysed by pyrimidine/purine-5'-nucleotide nucleosidase: xcc-b100_1665.
  AMP <=> Adenosine. ATP + Adenosine <=> ADP + AMP (R00185, EC 2.7.1.20). Catalysed by adenosine kinase: xcc-b100_0723.
  Adenosine <=> Adenine. Adenosine + Orthophosphate <=> Adenine + alpha-D-Ribose 1-phosphate (R01561, EC 2.4.2.1). Catalysed by purine-nucleoside/S-methyl-5'-thioadenosine phosphorylase / adenosine deaminase: xcc-b100_1104.
  AMP <=> Adenine. AMP + Diphosphate <=> Adenine + 5-Phospho-alpha-D-ribose 1-diphosphate (R00190, EC 2.4.2.7). Catalysed by adenine phosphoribosyltransferase: apt (xcc-b100_1895).
  ATP <=> AMP. ATP + H2O <=> AMP + Diphosphate (R00087, EC 3.6.1.9). Catalysed by nucleoside triphosphate diphosphatase: xcc-b100_1272.
  ATP <=> 3',5'-Cyclic AMP. ATP <=> 3',5'-Cyclic AMP + Diphosphate (R00089, EC 4.6.1.1). Catalysed by adenylate cyclase: xcc-b100_3024.
  dATP <=> dADP. dATP + Pyruvate <=> dADP + Phosphoenolpyruvate (R01138, EC 2.7.1.40). Catalysed by pyruvate kinase: pykA.
  dADP <=> dAMP. ATP + dAMP <=> ADP + dADP (R01547, EC 2.7.4.3). Catalysed by adenylate kinase: adk.
  dAMP <=> Deoxyadenosine. dAMP + H2O <=> Deoxyadenosine + Orthophosphate (R02088, EC 3.1.3.5). Catalysed by 5'-nucleotidase: xcc-b100_2713; 5'/3'-nucleotidase: xcc-b100_2553.
  Deoxyadenosine <=> Deoxyinosine. Deoxyadenosine + H2O <=> Deoxyinosine + Ammonia (R02556, EC 3.5.4.4). Catalysed by adenosine deaminase: add.
  Methanesulfonic acid <=> Sulfite. Methanesulfonic acid + Reduced FMN + Oxygen <=> FMN + Sulfite + H2O + Formaldehyde (R10206, EC 1.14.14.34, 1.14.14.5). Catalysed by FMN reductase: xcc-b100_0339.
  L-Methionine <=> L-Methionine S-oxide. L-Methionine + Thioredoxin disulfide + H2O <=> L-Methionine S-oxide + Thioredoxin (R02025, EC 1.8.4.14). Catalysed by L-methionine (R)-S-oxide reductase: xcc-b100_3764.
  Cob(I)yrinate a,c diamide <=> Adenosyl cobyrinate a,c diamide. Cob(I)yrinate a,c diamide + ATP <=> Adenosyl cobyrinate a,c diamide + Triphosphate (R05220, EC 2.5.1.17). Catalysed by cob(I)alamin adenosyltransferase: xcc-b100_3555; cob(I)alamin adenosyltransferase: cobA.
  1-(5'-Phosphoribosyl)-5-amino-4-imidazolecarboxamide <=> 5-Amino-4-imidazolecarboxyamide. 1-(5'-Phosphoribosyl)-5-amino-4-imidazolecarboxamide + Diphosphate <=> 5-Amino-4-imidazolecarboxyamide + 5-Phospho-alpha-D-ribose 1-diphosphate (R04378, EC 2.4.2.7). Catalysed by adenine phosphoribosyltransferase: apt.
  IMP <=> Hypoxanthine. IMP + Diphosphate <=> Hypoxanthine + 5-Phospho-alpha-D-ribose 1-diphosphate (R01132, EC 2.4.2.8). Catalysed by hypoxanthine phosphoribosyltransferase: xcc-b100_3019.
  Dimethylallyl diphosphate <=> tRNA containing 6-isopentenyladenosine. Dimethylallyl diphosphate + tRNA adenine <=> Diphosphate + tRNA containing 6-isopentenyladenosine (R01122, EC 2.5.1.75). Catalysed by tRNA dimethylallyltransferase: xcc-b100_2544.
  3-Methyl-2-oxobutanoic acid <=> L-Valine. L-Valine + Pyruvate <=> 3-Methyl-2-oxobutanoic acid + L-Alanine (R01215, EC 2.6.1.66). Catalysed by alanine-synthesizing transaminase: xcc-b100_0833.
  3-Methyl-2-oxobutanoic acid <=> L-Valine. L-Valine + H2O + NAD+ <=> 3-Methyl-2-oxobutanoic acid + Ammonia + NADH + H+ (R01434, EC 1.4.1.9). Catalysed by leucine dehydrogenase: xcc-b100_3003.
  3-Methyl-2-oxobutanoic acid <=> [Dihydrolipoyllysine-residue (2-methylpropanoyl)transferase] S-(2-methylpropanoyl)dihydrolipoyllysine. 3-Methyl-2-oxobutanoic acid + Enzyme N6-(lipoyl)lysine <=> [Dihydrolipoyllysine-residue (2-methylpropanoyl)transferase] S-(2-methylpropanoyl)dihydrolipoyllysine + CO2 (R01701, EC 1.2.4.4). Catalysed by 2-oxoisovalerate dehydrogenase E1 component subunit alpha: xcc-b100_0464; 2-oxoisovalerate dehydrogenase E1 component subunit beta: pdhB.
  2-Oxobutanoate <=> 2-(alpha-Hydroxypropyl)thiamine diphosphate. 2-Oxobutanoate + Thiamin diphosphate <=> 2-(alpha-Hydroxypropyl)thiamine diphosphate + CO2 (R10996, EC 1.2.4.4). Catalysed by 2-oxoisovalerate dehydrogenase E1 component subunit alpha: xcc-b100_0464; 2-oxoisovalerate dehydrogenase E1 component subunit beta: pdhB.
  2-(alpha-Hydroxypropyl)thiamine diphosphate <=> Enzyme N6-(S-propyldihydrolipoyl)lysine. 2-(alpha-Hydroxypropyl)thiamine diphosphate + Enzyme N6-(lipoyl)lysine <=> Enzyme N6-(S-propyldihydrolipoyl)lysine + Thiamin diphosphate (R10997, EC 1.2.4.4). Catalysed by 2-oxoisovalerate dehydrogenase E1 component subunit alpha: xcc-b100_0464; 2-oxoisovalerate dehydrogenase E1 component subunit beta: pdhB.
  (S)-3-Methyl-2-oxopentanoic acid <=> L-Isoleucine. L-Isoleucine + NAD+ + H2O <=> (S)-3-Methyl-2-oxopentanoic acid + Ammonia + NADH + H+ (R02196, EC 1.4.1.9). Catalysed by leucine dehydrogenase: xcc-b100_3003.
  (S)-3-Methyl-2-oxopentanoic acid <=> [Dihydrolipoyllysine-residue (2-methylpropanoyl)transferase] S-(2-methylbutanoyl)dihydrolipoyllysine. (S)-3-Methyl-2-oxopentanoic acid + Enzyme N6-(lipoyl)lysine <=> [Dihydrolipoyllysine-residue (2-methylpropanoyl)transferase] S-(2-methylbutanoyl)dihydrolipoyllysine + CO2 (R04225, EC 1.2.4.4). Catalysed by 2-oxoisovalerate dehydrogenase E1 component subunit alpha: xcc-b100_0464; 2-oxoisovalerate dehydrogenase E1 component subunit beta: pdhB.
  (S)-2-Methylbutanoyl-CoA <=> [Dihydrolipoyllysine-residue (2-methylpropanoyl)transferase] S-(2-methylbutanoyl)dihydrolipoyllysine. (S)-2-Methylbutanoyl-CoA + Enzyme N6-(dihydrolipoyl)lysine <=> CoA + [Dihydrolipoyllysine-residue (2-methylpropanoyl)transferase] S-(2-methylbutanoyl)dihydrolipoyllysine (R03174, EC 2.3.1.168). Catalysed by 2-oxoisovalerate dehydrogenase E2 component (dihydrolipoyl transacylase): pdhC.
  alpha-D-Glucose <=> D-Fructose (R00878, EC 5.3.1.5). Catalysed by xylose isomerase: xylA1 (xcc-b100_2504), xylA2 (xcc-b100_4305).
  D-Fructose <=> D-Fructose 6-phosphate. ATP + D-Fructose <=> ADP + D-Fructose 6-phosphate (R00760, EC 2.7.1.4). Catalysed by fructokinase: scrK (xcc-b100_2763).
  D-Fructose 1-phosphate <=> Glycerone phosphate. D-Fructose 1-phosphate <=> Glycerone phosphate + D-Glyceraldehyde (R02568, EC 4.1.2.13). Catalysed by fructose-bisphosphate aldolase, class I: fba.
  D-Fructose 1-phosphate <=> D-Fructose 1,6-bisphosphate. ATP + D-Fructose 1-phosphate <=> ADP + D-Fructose 1,6-bisphosphate (R13203, EC 2.7.1.56). Catalysed by 1-phosphofructokinase: fruK (xcc-b100_1801).
  D-Mannose <=> D-Mannose 6-phosphate. Protein N(pi)-phospho-L-histidine + D-Mannose <=> Protein histidine + D-Mannose 6-phosphate (R02630, EC 2.7.1.191). Catalysed by mannose PTS system EIIA component: manX (xcc-b100_1353).
  D-Fructose <=> D-Fructose 1-phosphate. Protein N(pi)-phospho-L-histidine + D-Fructose <=> Protein histidine + D-Fructose 1-phosphate (R03232, EC 2.7.1.202). Catalysed by fructose PTS system EIIBC or EIIC component: fruA (xcc-b100_1800).
  alpha-D-Glucose <=> beta-D-Glucose (R01602, EC 5.1.3.3). Catalysed by aldose 1-epimerase: galM.
  beta-D-Glucose <=> beta-D-Glucose 6-phosphate. ATP + beta-D-Glucose <=> ADP + beta-D-Glucose 6-phosphate (R01600, EC 2.7.1.2). Catalysed by glucokinase: glk2, glk3, glk1.
  CTP <=> CMP. CTP + H2O <=> CMP + Diphosphate (R00515, EC 3.6.1.9, 3.6.1.-). Catalysed by nucleoside triphosphate diphosphatase: xcc-b100_1272; nucleoside triphosphate pyrophosphatase: xcc-b100_1552.
  CMP <=> Cytosine. CMP + H2O <=> Cytosine + D-Ribose 5-phosphate (R00510, EC 3.2.2.10). Catalysed by pyrimidine/purine-5'-nucleotide nucleosidase: xcc-b100_1665.
  CMP <=> Cytidine. CMP + H2O <=> Cytidine + Orthophosphate (R00511, EC 3.1.3.5). Catalysed by 5'-nucleotidase: xcc-b100_2713; 5'/3'-nucleotidase: xcc-b100_2553.
  Uracil <=> Cytosine. Cytosine + H2O <=> Uracil + Ammonia (R00974, EC 3.5.4.1). Catalysed by cytosine/creatinine deaminase: codA (xcc-b100_0705).
  CDP <=> CMP. ATP + CMP <=> ADP + CDP (R00512, EC 2.7.4.25). Catalysed by CMP/dCMP kinase: xcc-b100_1985.
  dCTP <=> dUTP. dCTP + H2O <=> dUTP + Ammonia (R02325, EC 3.5.4.13). Catalysed by dCTP deaminase: xcc-b100_1591.
  dUDP <=> dUMP. ATP + dUMP <=> ADP + dUDP (R02098, EC 2.7.4.9). Catalysed by dTMP kinase: xcc-b100_4118.
  L-Serine <=> D-Serine (R00589, EC 5.1.1.10). Catalysed by amino-acid racemase: xcc-b100_2480.
  L-Serine <=> Dehydroalanine. L-Serine <=> Dehydroalanine + H2O (R00590, EC 4.3.1.17). Catalysed by L-serine dehydratase: xcc-b100_1302.
  L-Serine <=> L-Cysteine. L-Serine + Hydrogen sulfide <=> L-Cysteine + H2O (R00891, EC 4.2.1.22). Catalysed by cystathionine beta-synthase: xcc-b100_3753.
  L-Serine <=> 5,10-Methylenetetrahydromethanopterin. L-Serine + 5,6,7,8-Tetrahydromethanopterin <=> 5,10-Methylenetetrahydromethanopterin + Glycine + H2O (R09099, EC 2.1.2.1). Catalysed by glycine hydroxymethyltransferase: xcc-b100_3667.
  N-Acetyl-D-glucosamine <=> N-Acetyl-alpha-D-glucosamine 1-phosphate. N-Acetyl-D-glucosamine + ATP <=> N-Acetyl-alpha-D-glucosamine 1-phosphate + ADP (R08968, EC 2.7.1.162, 2.7.1.-). Catalysed by N-acetylmuramate 1-kinase: xcc-b100_1376.
  Chitobiose <=> N-Acetyl-D-glucosamine. Chitobiose + H2O <=> 2 N-Acetyl-D-glucosamine (R00022, EC 3.2.1.52). Catalysed by beta-N-acetylhexosaminidase: xcc-b100_3020; hexosaminidase: nahA.
  Uroporphyrinogen I <=> Coproporphyrinogen I. Uroporphyrinogen I <=> Coproporphyrinogen I + 4 CO2 (R04972, EC 4.1.1.37). Catalysed by uroporphyrinogen decarboxylase: xcc-b100_1312.
  Heme <=> Heme O. Heme + H2O + trans,trans-Farnesyl diphosphate <=> Heme O + Diphosphate (R07411, EC 2.5.1.141). Catalysed by heme o synthase: xcc-b100_4010.
  Heme O <=> Heme A. Heme O + H2O + 2 Acceptor <=> Heme A + 2 Reduced acceptor (R07412, EC 1.17.99.9). Catalysed by heme a synthase: xcc-b100_4011.
  Hydroxyproline <=> L-1-Pyrroline-3-hydroxy-5-carboxylate. Hydroxyproline + NAD+ <=> L-1-Pyrroline-3-hydroxy-5-carboxylate + NADH + H+ (R03291, EC 1.5.1.2). Catalysed by pyrroline-5-carboxylate reductase: xcc-b100_1404.
  Hydroxyproline <=> L-1-Pyrroline-3-hydroxy-5-carboxylate. Hydroxyproline + NADP+ <=> L-1-Pyrroline-3-hydroxy-5-carboxylate + NADPH + H+ (R03293, EC 1.5.1.2). Catalysed by pyrroline-5-carboxylate reductase: xcc-b100_1404.
  alpha-D-Ribose 1-phosphate <=> D-Ribose 5-phosphate (R01057, EC 5.4.2.2). Catalysed by phosphomannomutase / phosphoglucomutase: xanA, manB.
  UMP <=> UTP. UTP + H2O <=> UMP + Diphosphate (R00662, EC 3.6.1.9, 3.6.1.-). Catalysed by nucleoside triphosphate diphosphatase: xcc-b100_1272; nucleoside triphosphate pyrophosphatase: xcc-b100_1552; UTP pyrophosphatase: xcc-b100_3001.
  UMP <=> Uridine. UMP + H2O <=> Uridine + Orthophosphate (R00963, EC 3.1.3.5). Catalysed by 5'-nucleotidase: xcc-b100_2713; 5'/3'-nucleotidase: xcc-b100_2553.
  UMP <=> Uracil. UMP + Diphosphate <=> Uracil + 5-Phospho-alpha-D-ribose 1-diphosphate (R00966, EC 2.4.2.9). Catalysed by uracil phosphoribosyltransferase: upp (xcc-b100_1786).
  UMP <=> Uracil. UMP + H2O <=> Uracil + D-Ribose 5-phosphate (R12955, EC 3.2.2.10). Catalysed by pyrimidine/purine-5'-nucleotide nucleosidase: xcc-b100_1665.
  Riboflavin <=> FMN. FMN + H2O <=> Riboflavin + Orthophosphate (R00548, EC 3.1.3.102, 3.1.3.2). Catalysed by 4-phytase / acid phosphatase: xcc-b100_3594; acid phosphatase (class A): xcc-b100_4460; FMN hydrolase / 5-amino-6-(5-phospho-D-ribitylamino)uracil phosphatase: xcc-b100_4092.
  Thiamin diphosphate <=> Thiamin monophosphate. Thiamin diphosphate + H2O <=> Thiamin monophosphate + Orthophosphate (R00615, EC 3.6.1.-). Catalysed by ribosome biogenesis GTPase / thiamine phosphate phosphatase: engC.
  Thiamin diphosphate <=> Thiamin triphosphate. Thiamin diphosphate + ADP <=> Thiamin triphosphate + AMP (R11319, EC 2.7.4.3). Catalysed by adenylate kinase: adk.
  1-Phosphatidyl-D-myo-inositol <=> Inositol 1-phosphate. 1-Phosphatidyl-D-myo-inositol + H2O <=> Inositol 1-phosphate + 1,2-Diacyl-sn-glycerol (R03332, EC 3.1.4.3). Catalysed by phospholipase C: xcc-b100_1159, xcc-b100_3406.
  Inositol 1-phosphate <=> myo-Inositol. Inositol 1-phosphate + H2O <=> myo-Inositol + Orthophosphate (R01185, EC 3.1.3.25). Catalysed by myo-inositol-1(or 4)-monophosphatase: suhB.
  Menaquinone <=> Menaquinol. Menaquinone + H+ + NADH <=> Menaquinol + NAD+ (R02964, EC 1.6.5.2). Catalysed by NAD(P)H dehydrogenase (quinone): xcc-b100_3491, xcc-b100_3854; NAD(P)H dehydrogenase (quinone): xcc-b100_0343.
  4-Hydroxybenzoate <=> 4-Hydroxybenzaldehyde. 4-Hydroxybenzaldehyde + NAD+ + H2O <=> 4-Hydroxybenzoate + NADH + H+ (R01293, EC 1.2.1.28). Catalysed by benzaldehyde dehydrogenase (NAD): xcc-b100_0380.
  4-Hydroxybenzoate <=> 3,4-Dihydroxybenzoate. 4-Hydroxybenzoate + Oxygen + NADPH + H+ <=> 3,4-Dihydroxybenzoate + NADP+ + H2O (R01298, EC 1.14.13.2). Catalysed by p-hydroxybenzoate 3-monooxygenase: xcc-b100_0382.
  2-Polyprenyl-6-methoxyphenol <=> 2-Polyprenyl-6-methoxy-1,4-benzoquinone. 2-Polyprenyl-6-methoxyphenol + Oxygen <=> 2-Polyprenyl-6-methoxy-1,4-benzoquinone + H2O (R08773, EC 1.14.13.-). Catalysed by 2-octaprenyl-6-methoxyphenol hydroxylase: xcc-b100_3553.
  2-Polyprenyl-6-methoxy-1,4-benzoquinone <=> 2-Polyprenyl-3-methyl-6-methoxy-1,4-benzoquinone. 2-Polyprenyl-6-methoxy-1,4-benzoquinone + S-Adenosyl-L-methionine <=> 2-Polyprenyl-3-methyl-6-methoxy-1,4-benzoquinone + S-Adenosyl-L-homocysteine (R08774). Catalysed by demethylmenaquinone methyltransferase / 2-methoxy-6-polyprenyl-1,4-benzoquinol methylase: ubiE1.
  2-Polyprenyl-3-methyl-6-methoxy-1,4-benzoquinone <=> 2-Polyprenyl-3-methyl-5-hydroxy-6-methoxy-1,4-benzoquinone. 2-Polyprenyl-3-methyl-6-methoxy-1,4-benzoquinone + Reduced acceptor + Oxygen <=> 2-Polyprenyl-3-methyl-5-hydroxy-6-methoxy-1,4-benzoquinone + Acceptor + H2O (R08775, EC 1.14.13.-). Catalysed by 3-demethoxyubiquinol 3-hydroxylase: xcc-b100_3552; 3-demethoxyubiquinol 3-hydroxylase: xcc-b100_0505.
  Links Ubiquinol and Ubiquinone. 2 Ubiquinol + Oxygen + 4 H+ <=> 2 Ubiquinone + 2 H2O + 4 H+ (R11325, EC 7.1.1.7). Catalysed by cytochrome bd ubiquinol oxidase subunit I: xcc-b100_1347, cydA1 (xcc-b100_1498), cydA2 (xcc-b100_1948), xcc-b100_3877; cytochrome bd ubiquinol oxidase subunit II: xcc-b100_1348, cydB1 (xcc-b100_1499), cydB2 (xcc-b100_1947), xcc-b100_3878.
  Links Ubiquinol and Ubiquinone. 2 Ubiquinol + Oxygen + 8 H+ <=> 2 Ubiquinone + 2 H2O + 8 H+ (R11335, EC 7.1.1.3). Catalysed by cytochrome o ubiquinol oxidase subunit II: xcc-b100_3180; cytochrome o ubiquinol oxidase subunit I: xcc-b100_3179.
  L-Homocysteine <=> L-Methionine. S-Methyl-L-methionine + L-Homocysteine <=> 2 L-Methionine (R11063, EC 2.1.1.10). Catalysed by homocysteine S-methyltransferase: mmuM (xcc-b100_2952).
  meso-2,6-Diaminoheptanedioate <=> UDP-N-acetylmuramoyl-L-alanyl-gamma-D-glutamyl-meso-2,6-diaminopimelate. ATP + UDP-N-acetylmuramoyl-L-alanyl-D-glutamate + meso-2,6-Diaminoheptanedioate <=> ADP + Orthophosphate + UDP-N-acetylmuramoyl-L-alanyl-gamma-D-glutamyl-meso-2,6-diaminopimelate (R02788, EC 6.3.2.13). Catalysed by UDP-N-acetylmuramoyl-L-alanyl-D-glutamate--2,6-diaminopimelate ligase: murE (xcc-b100_3635).
  UDP-N-acetylmuramoyl-L-alanyl-gamma-D-glutamyl-meso-2,6-diaminopimelate <=> UDP-N-acetylmuramoyl-L-alanyl-D-glutamyl-6-carboxy-L-lysyl-D-alanyl-D-alanine. ATP + UDP-N-acetylmuramoyl-L-alanyl-gamma-D-glutamyl-meso-2,6-diaminopimelate + D-Alanyl-D-alanine <=> ADP + Orthophosphate + UDP-N-acetylmuramoyl-L-alanyl-D-glutamyl-6-carboxy-L-lysyl-D-alanyl-D-alanine (R04617, EC 6.3.2.10). Catalysed by UDP-N-acetylmuramoyl-tripeptide--D-alanyl-D-alanine ligase: murF (xcc-b100_3634).
  UDP-N-acetylmuramoyl-L-alanyl-D-glutamyl-6-carboxy-L-lysyl-D-alanyl-D-alanine <=> Undecaprenyl-diphospho-N-acetylmuramoyl-L-alanyl-D-glutamyl-meso-2,6-diaminopimeloyl-D-alanyl-D-alanine. UDP-N-acetylmuramoyl-L-alanyl-D-glutamyl-6-carboxy-L-lysyl-D-alanyl-D-alanine + di-trans,poly-cis-Undecaprenyl phosphate <=> UMP + Undecaprenyl-diphospho-N-acetylmuramoyl-L-alanyl-D-glutamyl-meso-2,6-diaminopimeloyl-D-alanyl-D-alanine (R05630, EC 2.7.8.13). Catalysed by phospho-N-acetylmuramoyl-pentapeptide-transferase: mraY (xcc-b100_3633).
  Undecaprenyl-diphospho-N-acetylmuramoyl-L-alanyl-D-glutamyl-meso-2,6-diaminopimeloyl-D-alanyl-D-alanine <=> Undecaprenyl-diphospho-N-acetylmuramoyl-(N-acetylglucosamine)-L-alanyl-D-glutamyl-meso-2,6-diaminopimeloyl-D-alanyl-D-alanine. Undecaprenyl-diphospho-N-acetylmuramoyl-L-alanyl-D-glutamyl-meso-2,6-diaminopimeloyl-D-alanyl-D-alanine + UDP-N-acetyl-alpha-D-glucosamine <=> Undecaprenyl-diphospho-N-acetylmuramoyl-(N-acetylglucosamine)-L-alanyl-D-glutamyl-meso-2,6-diaminopimeloyl-D-alanyl-D-alanine + UDP (R05032, EC 2.4.1.227). Catalysed by UDP-N-acetylglucosamine--N-acetylmuramyl-(pentapeptide) pyrophosphoryl-undecaprenol N-acetylglucosamine transferase: murG (xcc-b100_3631).
  UDP-glucose <=> D-Glucose 1-phosphate. UDP-glucose + H2O <=> UMP + D-Glucose 1-phosphate (R00287, EC 3.6.1.9). Catalysed by nucleoside triphosphate diphosphatase: xcc-b100_1272.
  Sucrose <=> D-Glucose + D-Fructose. Sucrose + H2O <=> D-Fructose + D-Glucose (R00801, EC 3.2.1.20). Catalysed by alpha-glucosidase: xcc-b100_1014, aglA1 (xcc-b100_1697), xcc-b100_1699.
  Sucrose <=> D-Fructose. Sucrose + Amylose <=> D-Fructose + Amylose (R01823, EC 2.4.1.4). Catalysed by amylosucrase: suh (xcc-b100_0838).
  alpha,alpha-Trehalose <=> D-Glucose. alpha,alpha-Trehalose + H2O <=> 2 D-Glucose (R00010, EC 3.2.1.28). Catalysed by alpha,alpha-trehalase: treA (xcc-b100_0667).
  UDP-glucose <=> alpha,alpha'-Trehalose 6-phosphate. UDP-glucose + alpha-D-Glucose 6-phosphate <=> UDP + alpha,alpha'-Trehalose 6-phosphate (R02737, EC 2.4.1.15). Catalysed by trehalose 6-phosphate synthase: otsA (xcc-b100_1111).
  alpha,alpha'-Trehalose 6-phosphate <=> alpha,alpha-Trehalose. alpha,alpha'-Trehalose 6-phosphate + H2O <=> alpha,alpha-Trehalose + Orthophosphate (R02778, EC 3.1.3.12). Catalysed by trehalose 6-phosphate phosphatase: otsB (xcc-b100_1113).
  Cellulose <=> Cellobiose. Cellulose + H2O <=> Cellulose + Cellobiose (R02886, EC 3.2.1.91). Catalysed by cellulose 1,4-beta-cellobiosidase: cel1 (xcc-b100_0661), cel2 (xcc-b100_1018).
  Cellobiose <=> D-Glucose. Cellobiose + H2O <=> 2 D-Glucose (R00306, EC 3.2.1.21). Catalysed by beta-glucosidase: bgl2, bgl3, bgl5, bgl6, bgl7.
  Cellulose <=> Cellodextrin. Cellulose + H2O <=> Cellulose + Cellodextrin (R11307, EC 3.2.1.4). Catalysed by endoglucanase: egl1 (xcc-b100_0029), egl2 (xcc-b100_0030), egl3 (xcc-b100_0031), engXCA (xcc-b100_0675), xcc-b100_1785.
  Cellodextrin <=> Cellobiose. Cellodextrin + (n-2) H2O <=> (n-2) D-Glucose + Cellobiose (R02887, EC 3.2.1.21). Catalysed by beta-glucosidase: bgl2, bgl3, bgl5, bgl6, bgl7.
  Cellodextrin <=> Cellobiose (R11308, EC 3.2.1.4, 3.2.1.91). Catalysed by endoglucanase: egl1, egl2, egl3, engXCA, xcc-b100_1785; cellulose 1,4-beta-cellobiosidase: cel1, cel2.
  beta-D-Glucoside <=> D-Glucose. beta-D-Glucoside + H2O <=> D-Glucose + ROH (R03527, EC 3.2.1.21). Catalysed by beta-glucosidase: bgl2, bgl3, bgl5, bgl6, bgl7.
  D-Glucuronolactone <=> D-Glucarate. D-Glucuronolactone + NAD+ + 2 H2O <=> D-Glucarate + NADH + H+ (R02957, EC 1.2.1.3). Catalysed by aldehyde dehydrogenase (NAD+): betB.
  D-Glucarate <=> 5-Dehydro-4-deoxy-D-glucarate. D-Glucarate <=> 5-Dehydro-4-deoxy-D-glucarate + H2O (R02752, EC 4.2.1.40). Catalysed by glucarate dehydratase: gudD (xcc-b100_0943).
  5-Dehydro-4-deoxy-D-glucarate <=> 2,5-Dioxopentanoate. 5-Dehydro-4-deoxy-D-glucarate <=> 2,5-Dioxopentanoate + H2O + CO2 (R02279, EC 4.2.1.41). Catalysed by 5-dehydro-4-deoxyglucarate dehydratase: kdgD (xcc-b100_0940).
  D-Glucarate <=> 2-Dehydro-3-deoxy-D-glucarate. D-Glucarate <=> 2-Dehydro-3-deoxy-D-glucarate + H2O (R08056, EC 4.2.1.40). Catalysed by glucarate dehydratase: gudD.
  L-Arabinono-1,4-lactone <=> L-Arabinonate. L-Arabinono-1,4-lactone + H2O <=> L-Arabinonate (R02526, EC 3.1.1.15). Catalysed by L-arabinonolactonase: xcc-b100_2516.

This pathway is Metabolic pathways - Xanthomonas campestris pv. campestris B100.
KEGG pathway xca01100
